Fatty acid degradation in Enterococcus faecalis D32
Subsystem of Path2Models BMID000000142199, a genome-scale metabolic model of Enterococcus faecalis D32. It holds 3 reactions and 2 genes.
The model assigns no subsystems; reactions are grouped by the KEGG pathway of their KEGG reaction, so a group may be only a fragment of its pathway. Arrows are two-way because the pipeline did not curate directions.

1. butanoyl-CoA:acetyl-CoA C-butanoyltransferase, EC 2.3.1.155, 2.3.1.16, 2.3.1.9
   CoA + 3-oxohexanoyl-CoA <=> acetyl-CoA(4-) + butanoyl-CoA  (intracellular)
   Genes: EFD32_1176
   KEGG R01177

2. Acetyl-CoA:acetyl-CoA C-acetyltransferase, EC 2.3.1.16, 2.3.1.9
   CoA + acetoacetyl-CoA(4-) <=> 2 acetyl-CoA(4-)  (intracellular)
   Genes: EFD32_1176
   KEGG R00238

3. primary_alcohol:NAD+ oxidoreductase, EC 1.1.1.1, 1.1.1.71
   H(+) + NADH(2-) + aldehyde <=> NAD(+) + a primary alcohol  (intracellular)
   Genes: EFD32_0711
   KEGG R00623, R07326

Genes: EFD32_1176, EFD32_0711